One subsystem of blankName (QuantitativeBiology/ai-hackathon-humangem), a genome-scale metabolic model of Homo sapiens: 49 reactions and 16 genes.

reaction | equation | compartment | EC | gene rule | PMID
MAR08275 | LacCer pool + UDP-N-acetylglucosamine -> H+ + lc3Cer + UDP | Golgi apparatus | 2.4.1.206 | B3GNT5 | -
MAR08276 | lc3Cer + UDP-galactose -> H+ + lc4Cer + UDP | Golgi apparatus | 2.4.1.- | B3GALT5 | -
MAR08262 | GDP-L-fucose + lc4Cer -> GDP + H+ + type I H glycolipid | Golgi apparatus | 2.4.1.69 | FUT1 or FUT2 | -
MAR08263 | type I H glycolipid + UDP-N-acetyl-D-galactosamine -> H+ + type I A glycolipid + UDP | Golgi apparatus | - | ABO | -
MAR08264 | GDP-L-fucose + type I A glycolipid -> fucacgalfucgalacglcgalgluside heparan sulfate + GDP + H+ | Golgi apparatus | 2.4.1.65 | FUT5 or FUT6 or FUT3 | -
MAR08267 | type I H glycolipid + UDP-galactose -> H+ + type I B glycolipid + UDP | Golgi apparatus | 2.4.1.40 | ABO | -
MAR08268 | GDP-L-fucose + type I B glycolipid -> fucgalfucgalacglcgalgluside heparan sulfate + GDP + H+ | Golgi apparatus | 2.4.1.65 | FUT5 or FUT6 or FUT3 | -
MAR08271 | GDP-L-fucose + type I H glycolipid -> GDP + glycolipid + H+ | Golgi apparatus | 2.4.1.65 | FUT5 or FUT6 or FUT3 | -
Fucosyltransferase 3 (Galactoside 3 (4)-L-Fucosyltransferase, Lewis Blood Group Included) 1 | GDP-L-fucose + type I H glycolipid -> GDP + H+ + Leb Glycolipid | Golgi apparatus | 2.4.1.65 | FUT3 | 12424536, 12493760, 1977660
MAR08318 | CMP-N-acetylneuraminate + lc4Cer -> acngalacglcgalgluside heparan sulfate + CMP + H+ | Golgi apparatus | 2.4.99.6 | ST3GAL4 or ST3GAL3 | -
MAR08319 | acngalacglcgalgluside heparan sulfate + GDP-L-fucose -> GDP + H+ + IV3Neu5Ac,III4Fuc-Lc4Cer | Golgi apparatus | - | FUT3 | -
MAR08277 | lc3Cer + UDP-galactose -> H+ + lactoneotetraosylceramide + UDP | Golgi apparatus | 2.4.1.- | B3GNT3 | -
MAR08278 | lactoneotetraosylceramide + UDP-N-acetylglucosamine -> H+ + nLc5Cer + UDP | Golgi apparatus | 2.4.1.- | B3GNT2 | -
MAR08279 | nLc5Cer [Golgi apparatus] + UDP-galactose [Golgi apparatus] -> H+ [Golgi apparatus] + nLc6Cer [cytosol] + UDP [Golgi apparatus] | several | 2.4.1.- | B3GNT3 | -
UDP-GlcNac:Betagal Beta-1, 3-N-Acetylglucosaminyltransferase 3, Golgi Apparatus | nLc5Cer + UDP-galactose -> H+ + nLc6Cer + UDP | Golgi apparatus | - | B3GNT3 | 10072769
MAR08291 | GDP-L-fucose + nLc6Cer -> GDP + H+ + VI2Fuc-nLc6 | Golgi apparatus | 2.4.1.69 | FUT1 or FUT2 | -
MAR08292 | UDP-N-acetyl-D-galactosamine + VI2Fuc-nLc6 -> acgalfucgalacglcgal14acglcgalgluside heparan sulfate + H+ + UDP | Golgi apparatus | 2.4.1.40 | ABO | -
MAR08293 | acgalfucgalacglcgal14acglcgalgluside heparan sulfate + UDP-galactose -> galacgalfucgalacglcgal14acglcgalgluside heparan sulfate + H+ + UDP | Golgi apparatus | 2.4.1.- | B3GNT3 | -
MAR08294 | galacgalfucgalacglcgal14acglcgalgluside heparan sulfate + GDP-L-fucose -> fucgalacgalfucgalacglcgal14acglcgalgluside heparan sulfate + GDP + H+ | Golgi apparatus | 2.4.1.69 | FUT1 or FUT2 | -
MAR08295 | fucgalacgalfucgalacglcgal14acglcgalgluside heparan sulfate + UDP-N-acetyl-D-galactosamine -> H+ + type IIIAb + UDP | Golgi apparatus | 2.4.1.40 | ABO | -
MAR08298 | UDP-galactose + VI2Fuc-nLc6 -> galfucgalacglcgal14acglcgalgluside heparan sulfate + H+ + UDP | Golgi apparatus | 2.4.1.40 | ABO | -
MAR08330 | GDP-L-fucose + VI2Fuc-nLc6 -> fucfucgalacglcgal14acglcgalgluside heparan sulfate + GDP + H+ | Golgi apparatus | 2.4.1.- | FUT9 | -
MAR08331 | fucfucgalacglcgal14acglcgalgluside heparan sulfate + GDP-L-fucose -> fucfucfucgalacglcgal14acglcgalgluside heparan sulfate + GDP + H+ | Golgi apparatus | 2.4.1.- | FUT9 | -
MAR08305 | nLc6Cer + UDP-N-acetylglucosamine -> H+ + nLc7Cer + UDP | Golgi apparatus | - | B3GNT2 | -
MAR08306 | nLc7Cer + UDP-galactose -> H+ + nLc8Cer + UDP | Golgi apparatus | 2.4.1.- | B3GNT3 | -
MAR08307 | GDP-L-fucose + nLc8Cer -> fucgalacglc13galacglcgal14acglcgalgluside heparan sulfate + GDP + H+ | Golgi apparatus | 2.4.1.- | FUT9 | -
MAR08308 | fucgalacglc13galacglcgal14acglcgalgluside heparan sulfate + GDP-L-fucose -> fucfucgalacglc13galacglcgal14acglcgalgluside heparan sulfate + GDP + H+ | Golgi apparatus | 2.4.1.- | FUT9 | -
MAR08309 | fucfucgalacglc13galacglcgal14acglcgalgluside heparan sulfate + GDP-L-fucose -> fucfucfucgalacglc13galacglcgal14acglcgalgluside heparan sulfate + GDP + H+ | Golgi apparatus | 2.4.1.- | FUT9 | -
MAR08316 | nLc6Cer + UDP-N-acetylglucosamine -> G00077 + H+ + UDP | Golgi apparatus | 2.4.1.150 | GCNT2 | -
MAR08317 | G00077 [Golgi apparatus] + UDP-galactose [Golgi apparatus] -> H+ [cytosol] + iso-nLc8Cer [cytosol] + UDP [Golgi apparatus] | several | 2.4.1.- | B3GNT3 | -
UDP-GlcNac:Betagal Beta-1, 3-N-Acetylglucosaminyltransferase 3, Golgi Apparatus | G00077 + UDP-galactose -> H+ + UDP + I-Antigen | Golgi apparatus | - | B3GNT3 | 10072769
Galactoside 2-Alpha-L-Fucosyltransferase 1 | 2 GDP-L-fucose + I-Antigen -> fucfucgalacglcgalacglcgal14acglcgalgluside heparan sulfate + 2 GDP + 2 H+ | Golgi apparatus | 2.4.1.69 | FUT1 | 2118655
MAR08302 | fucfucgalacglcgalacglcgal14acglcgalgluside heparan sulfate + 2 UDP-galactose -> galgalfucfucgalacglcgalacglcgal14acglcgalgluside heparan sulfate + 2 H+ + 2 UDP | Golgi apparatus | 2.4.1.40 | ABO | -
MAR08332 | GDP-L-fucose + nLc6Cer -> GDP + H+ + V3Fuc-nLc6Cer | Golgi apparatus | 2.4.1.- | FUT9 | -
MAR08333 | GDP-L-fucose + V3Fuc-nLc6Cer -> fucfuc132galacglcgal14acglcgalgluside heparan sulfate + GDP + H+ | Golgi apparatus | 2.4.1.- | FUT9 | -
MAR08334 | GDP-L-fucose + nLc6Cer -> GDP + H+ + III3Fuc-nLc6Cer | Golgi apparatus | 2.4.1.- | FUT9 | -
MAR08337 | CMP-N-acetylneuraminate + nLc6Cer -> CMP + H+ + VI3NeuAc-nLc6Cer | Golgi apparatus | 2.4.99.10 | ST3GAL6 | -
MAR08280 | GDP-L-fucose + lactoneotetraosylceramide -> GDP + H+ + type II H glycolipid | Golgi apparatus | 2.4.1.69 | FUT1 or FUT2 | -
MAR08281 | type II H glycolipid + UDP-galactose -> galfuc12gal14acglcgalgluside heparan sulfate + H+ + UDP | Golgi apparatus | 2.4.1.40 | ABO | -
MAR08284 | type II H glycolipid + UDP-N-acetyl-D-galactosamine -> acgalfuc12gal14acglcgalgluside heparan sulfate + H+ + UDP | Golgi apparatus | 2.4.1.40 | ABO | -
MAR08285 | acgalfuc12gal14acglcgalgluside heparan sulfate + UDP-galactose -> galacgalfuc12gal14acglcgalgluside heparan sulfate + H+ + UDP | Golgi apparatus | 2.4.1.- | B3GNT3 | -
MAR08286 | galacgalfuc12gal14acglcgalgluside heparan sulfate + GDP-L-fucose -> GDP + H+ + type III H glycolipid | Golgi apparatus | 2.4.1.69 | FUT1 or FUT2 | -
MAR08288 | type III H glycolipid + UDP-N-acetyl-D-galactosamine -> H+ + type III A glycolipid + UDP | Golgi apparatus | 2.4.1.40 | ABO | -
MAR08287 | GDP-L-fucose + type II H glycolipid -> GDP + glycolipid + H+ | Golgi apparatus | 2.4.1.- | FUT9 | -
Alpha- (1, 3)-Fucosyltransferase | GDP-L-fucose + type II H glycolipid -> GDP + H+ + Ley Glycolipid | Golgi apparatus | 2.4.1.152 | FUT9 | 10386598
MAR08322 | GDP-L-fucose + lactoneotetraosylceramide -> GDP + H+ + lacto-N-fucopentaosyl-III-ceramide | Golgi apparatus | 2.4.1.- | FUT9 | -
MAR08325 | CMP-N-acetylneuraminate + lactoneotetraosylceramide -> CMP + H+ + sialyl-3-paragloboside | Golgi apparatus | 2.4.99.10 | ST3GAL6 | -
MAR08326 | GDP-L-fucose + sialyl-3-paragloboside -> GDP + H+ + IV3NeuAc,III3Fuc-nLc4Cer | Golgi apparatus | 2.4.1.- | FUT9 | -
MAR08327 | CMP-N-acetylneuraminate + sialyl-3-paragloboside -> 3,8-LD1 + CMP + H+ | Golgi apparatus | 2.4.99.- | ST8SIA5 | -

Genes: FUT1, FUT2, ABO, FUT5, FUT6, FUT3, B3GNT5, B3GALT5, B3GNT3, B3GNT2, FUT9, GCNT2, ST3GAL4, ST3GAL3, ST3GAL6, ST8SIA5

Subsystem: Blood group biosynthesis